Reactions with no subsystem in Phocaeicola plebeius DSM 17135 (part 3 of 12)
Subsystem of communityA_484018_6_modelXA_742823_3_model (LuisSoares/MMinte), a genome-scale metabolic model of Phocaeicola plebeius DSM 17135. It holds 2013 reactions and 1232 genes.

353. N R 4 Phosphopantothenoyl L cysteine carboxy lyase (modelA_rxn02341_c0)
   H + R 4 Phosphopantothenoyl L cysteine → CO2 + Phosphopantetheine  (cytosol_0)
   Genes: (fig|484018.6.peg.331) and (fig|484018.6.peg.331)

354. ATP pantetheine 4 phosphate adenylyltransferase (modelA_rxn02175_c0)
   ATP + Phosphopantetheine ⇌ PPi + Dephospho CoA  (cytosol_0)
   Genes: fig|484018.6.peg.953

355. ATP dephospho CoA 3 phosphotransferase (modelA_rxn00100_c0)
   ATP + Dephospho CoA → ADP + CoA + H  (cytosol_0)
   Genes: fig|484018.6.peg.2984

356. 4 Phosphopantothenate L cysteine ligase (modelA_rxn12512_c0)
   ATP + L Cysteine + 4 phosphopantothenate → PPi + AMP + 2 H + R 4 Phosphopantothenoyl L cysteine  (cytosol_0)
   Genes: fig|484018.6.peg.331

357. L Citrulline L aspartate ligase AMP forming (modelA_rxn01434_c0)
   ATP + L Aspartate + Citrulline ⇌ PPi + AMP + 2 H + L Argininosuccinate  (cytosol_0)
   Genes: fig|484018.6.peg.3388

358. L aspartate oxygen oxidoreductase (modelA_rxn00338_c0)
   O2 + L Aspartate → H2O2 + H + Iminoaspartate  (cytosol_0)
   Genes: fig|484018.6.peg.1259

359. Prephenate NAD oxidoreductasedecarboxylating (modelA_rxn01268_c0)
   NAD + Prephenate → NADH + CO2 + p hydroxyphenylpyruvate  (cytosol_0)
   Genes: fig|484018.6.peg.2545

360. Prephenate NADP oxidoreductasedecarboxylating (modelA_rxn01269_c0)
   NADP + Prephenate → NADPH + CO2 + p hydroxyphenylpyruvate  (cytosol_0)
   Genes: fig|484018.6.peg.2545

361. prephenate hydro lyase decarboxylating phenylpyruvate forming (modelA_rxn01000_c0)
   H + Prephenate → H2O + CO2 + Phenylpyruvate  (cytosol_0)
   Genes: fig|484018.6.peg.2542

362. 2 oxosuccinamate amidohydrolase (modelA_rxn00254_c0)
   H2O + 2 Oxosuccinamate ⇌ NH3 + Oxaloacetate  (cytosol_0)
   Genes: fig|484018.6.peg.2814

363. acetyl CoA oxaloacetate C acetyltransferase thioester hydrolysing (modelA_rxn00256_c0)
   H2O + Acetyl CoA + Oxaloacetate → CoA + H + Citrate  (cytosol_0)
   Genes: (fig|484018.6.peg.1789) or (fig|484018.6.peg.1561)

364. citrate hydroxymutase (modelA_rxn00973_c0)
   Citrate ⇌ Isocitrate  (cytosol_0)
   Genes: unknown genes and (fig|484018.6.peg.1787)

365. Isocitrate NADP oxidoreductase (modelA_rxn01387_c0)
   NADP + Isocitrate ⇌ NADPH + H + Oxalosuccinate  (cytosol_0)
   Genes: fig|484018.6.peg.1788

366. oxalosuccinate carboxy lyase 2 oxoglutarate forming (modelA_rxn00199_c0)
   H + Oxalosuccinate → CO2 + 2 Oxoglutarate  (cytosol_0)
   Genes: fig|484018.6.peg.1788

367. 2 oxoglutarate synthase rev (modelA_rxn05939_c0)
   CO2 + H + Succinyl CoA + Reducedferredoxin ⇌ CoA + 2 Oxoglutarate + Oxidizedferredoxin  (cytosol_0)
   Genes: ((fig|484018.6.peg.2113) or (fig|484018.6.peg.1512)) or ((fig|484018.6.peg.1512) or (fig|484018.6.peg.2110)) or ((fig|484018.6.peg.1511) or (fig|484018.6.peg.2111))

368. LL 2 6 diaminoheptanedioate 2 oxoglutarate aminotransferase (modelA_rxn07441_c0)
   2 Oxoglutarate + LL 2 6 Diaminopimelate → H2O + L Glutamate + H + tetrahydrodipicolinate  (cytosol_0)
   Genes: (fig|484018.6.peg.2619) or (fig|484018.6.peg.1938)

369. isocitrate hydro lyase cis aconitate forming (modelA_rxn01388_c0)
   Isocitrate ⇌ H2O + cis Aconitate  (cytosol_0)
   Genes: unknown gene and (fig|484018.6.peg.1787)

370. citrate hydro lyase cis aconitate forming (modelA_rxn00974_c0)
   Citrate ⇌ H2O + cis Aconitate  (cytosol_0)
   Genes: unknown gene and (fig|484018.6.peg.1787)

371. 5 phosphoribosylamine diphosphate phospho alpha D ribosyltransferase glutamate amidating (modelA_rxn00790_c0)
   H2O + L Glutamine + PRPP → PPi + L Glutamate + H + 5 Phosphoribosylamine  (cytosol_0)
   Genes: ((fig|484018.6.peg.2702) or (fig|484018.6.peg.1933)) or (fig|484018.6.peg.3021)

372. UTP L glutamine amido ligase ADP forming (modelA_rxn00412_c0)
   H2O + ATP + L Glutamine + UTP → ADP + Phosphate + L Glutamate + CTP + 2 H  (cytosol_0)
   Genes: (fig|484018.6.peg.1457) or (fig|484018.6.peg.3388)

373. isohexadecanoyl phosphatidate cytidylyltransferase (modelA_rxn10225_c0)
   CTP + 1 2 diisohexadecanoyl sn glycerol 3 phosphate ⇌ PPi + H + CDP 1 2 diisohexadecanoylglycerol  (cytosol_0)
   Genes: fig|484018.6.peg.2208

374. isohexadecanoyl CDPdiacylglycerol serine O phosphatidyltransferase (modelA_rxn10231_c0)
   L Serine + CDP 1 2 diisohexadecanoylglycerol → CMP + 2 H + Diisohexadecanoylphosphatidylserine  (cytosol_0)
   Genes: fig|484018.6.peg.1095

375. isohexadecanoyl phosphatidylserine decarboxylase (modelA_rxn10237_c0)
   2 H + Diisohexadecanoylphosphatidylserine ⇌ CO2 + Diisohexadecanoylphosphatidylethanolamine  (cytosol_0)
   Genes: fig|484018.6.peg.1094

376. CDP diacylglycerol synthetase n C14 1 (modelA_rxn08308_c0)
   CTP + 1 2 ditetradec 7 enoyl sn glycerol 3 phosphate ⇌ PPi + H + CDP 1 2 ditetradec 7 enoylglycerol  (cytosol_0)
   Genes: fig|484018.6.peg.2208

377. Phosphatidylserine syntase n C14 1 (modelA_rxn09207_c0)
   L Serine + CDP 1 2 ditetradec 7 enoylglycerol → CMP + 2 H + phosphatidylserine ditetradec 7 enoyl  (cytosol_0)
   Genes: fig|484018.6.peg.1095

378. Phosphatidylserine decarboxylase n C14 1 (modelA_rxn09199_c0)
   2 H + phosphatidylserine ditetradec 7 enoyl ⇌ CO2 + phosphatidylethanolamine ditetradec 7 enoyl  (cytosol_0)
   Genes: fig|484018.6.peg.1094

379. CTP N acetylneuraminate cytidylyltransferase (modelA_rxn00827_c0)
   CTP + Neu5Ac → PPi + H + CMP N acetylneuraminate  (cytosol_0)
   Genes: fig|484018.6.peg.1278

380. CTP ethanolamine phosphate cytidylyltransferase (modelA_rxn02961_c0)
   CTP + Ciliatine ⇌ PPi + H + CMPciliatine  (cytosol_0)
   Genes: fig|484018.6.peg.3419

381. isotetradecanoyl phosphatidate cytidylyltransferase (modelA_rxn10222_c0)
   CTP + 1 2 diisotetradecanoyl sn glycerol 3 phosphate ⇌ PPi + H + CDP 1 2 diisotetradecanoylglycerol  (cytosol_0)
   Genes: fig|484018.6.peg.2208

382. isotetradecanoyl CDPdiacylglycerol serine O phosphatidyltransferase (modelA_rxn10228_c0)
   L Serine + CDP 1 2 diisotetradecanoylglycerol → CMP + 2 H + Diisotetradecanoylphosphatidylserine  (cytosol_0)
   Genes: fig|484018.6.peg.1095

383. isotetradecanoyl phosphatidylserine decarboxylase (modelA_rxn10234_c0)
   2 H + Diisotetradecanoylphosphatidylserine ⇌ CO2 + Diisotetradecanoylphosphatidylethanolamine  (cytosol_0)
   Genes: fig|484018.6.peg.1094

384. CDP diacylglycerol synthetase n C18 0 (modelA_rxn08311_c0)
   CTP + 1 2 dioctadecanoyl sn glycerol 3 phosphate ⇌ PPi + H + CDP 1 2 dioctadecanoylglycerol  (cytosol_0)
   Genes: fig|484018.6.peg.2208

385. Phosphatidylserine syntase n C18 0 (modelA_rxn09210_c0)
   L Serine + CDP 1 2 dioctadecanoylglycerol → CMP + 2 H + phosphatidylserine dioctadecanoyl  (cytosol_0)
   Genes: fig|484018.6.peg.1095

386. Phosphatidylserine decarboxylase n C18 0 (modelA_rxn09202_c0)
   2 H + phosphatidylserine dioctadecanoyl ⇌ CO2 + phosphatidylethanolamine dioctadecanoyl  (cytosol_0)
   Genes: fig|484018.6.peg.1094

387. CTP ethanolamine phosphate cytidylyltransferase (modelA_rxn01479_c0)
   CTP + Phosphoethanolamine ⇌ PPi + CDPethanolamine  (cytosol_0)
   Genes: fig|484018.6.peg.3419

388. R07384 (modelA_rxn07261_c0)
   CMP + 2 H + Plasmenylethanolamine ⇌ CDPethanolamine + 1 Alkenyl 2 acylglycerol  (cytosol_0)
   Genes: fig|484018.6.peg.1170

389. CDPethanolamine 1 alkyl 2 acylglycerol ethanolaminephosphotransferase (modelA_rxn07100_c0)
   CDPethanolamine + 1 Alkyl 2 acylglycerol ⇌ CMP + 2 H + 1 Alkyl 2 acylglycerophosphoethanolamine  (cytosol_0)
   Genes: fig|484018.6.peg.1170

390. CDP diacylglycerol synthetase n C12 0 (modelA_rxn08306_c0)
   CTP + 1 2 didodecanoyl sn glycerol 3 phosphate ⇌ PPi + H + CDP 1 2 didodecanoylglycerol  (cytosol_0)
   Genes: fig|484018.6.peg.2208

391. Phosphatidylserine syntase n C12 0 (modelA_rxn09205_c0)
   L Serine + CDP 1 2 didodecanoylglycerol → CMP + 2 H + phosphatidylserine didodecanoyl  (cytosol_0)
   Genes: fig|484018.6.peg.1095

392. Phosphatidylserine decarboxylase n C12 0 (modelA_rxn09197_c0)
   2 H + phosphatidylserine didodecanoyl ⇌ CO2 + phosphatidylethanolamine didodecanoyl  (cytosol_0)
   Genes: fig|484018.6.peg.1094

393. CDP diacylglycerol synthetase n C16 1 (modelA_rxn08310_c0)
   CTP + 1 2 dihexadec 9 enoyl sn glycerol 3 phosphate ⇌ PPi + H + CDP 1 2 dihexadec 9 enoylglycerol  (cytosol_0)
   Genes: fig|484018.6.peg.2208

394. Phosphatidylserine syntase n C16 1 (modelA_rxn09209_c0)
   L Serine + CDP 1 2 dihexadec 9 enoylglycerol → CMP + 2 H + phosphatidylserine dihexadec 9 enoyl  (cytosol_0)
   Genes: fig|484018.6.peg.1095

395. Phosphatidylserine decarboxylase n C16 1 (modelA_rxn09201_c0)
   2 H + phosphatidylserine dihexadec 9 enoyl ⇌ CO2 + phosphatidylethanolamine dihexadec 9enoyl  (cytosol_0)
   Genes: fig|484018.6.peg.1094

396. anteisopentadecanoyl phosphatidate cytidylyltransferase (modelA_rxn10224_c0)
   CTP + 1 2 dianteisopentadecanoyl sn glycerol 3 phosphate ⇌ PPi + H + CDP 1 2 dianteisopentadecanoylglycerol  (cytosol_0)
   Genes: fig|484018.6.peg.2208

397. anteisopentadecanoyl CDPdiacylglycerol serine O phosphatidyltransferase (modelA_rxn10230_c0)
   L Serine + CDP 1 2 dianteisopentadecanoylglycerol → CMP + 2 H + Dianteisopentadecanoylphosphatidylserine  (cytosol_0)
   Genes: fig|484018.6.peg.1095

398. anteisopentadecanoyl phosphatidylserine decarboxylase (modelA_rxn10236_c0)
   2 H + Dianteisopentadecanoylphosphatidylserine ⇌ CO2 + Dianteisopentadecanoylphosphatidylethanolamine  (cytosol_0)
   Genes: fig|484018.6.peg.1094

399. CTP N methylethanolamine phosphate cytidylyltransferase (modelA_rxn02421_c0)
   CTP + N Methylethanolamine phosphate ⇌ PPi + CDP N methylethanolamine  (cytosol_0)
   Genes: fig|484018.6.peg.3413

400. anteisoheptadecanoyl phosphatidate cytidylyltransferase (modelA_rxn10221_c0)
   CTP + 1 2 dianteisoheptadecanoyl sn glycerol 3 phosphate ⇌ PPi + H + CDP 1 2 dianteisoheptadecanoylglycerol  (cytosol_0)
   Genes: fig|484018.6.peg.2208

401. anteisoheptadecanoyl CDPdiacylglycerol serine O phosphatidyltransferase (modelA_rxn10227_c0)
   L Serine + CDP 1 2 dianteisoheptadecanoylglycerol → CMP + 2 H + Dianteisoheptadecanoylphosphatidylserine  (cytosol_0)
   Genes: fig|484018.6.peg.1095

402. anteisoheptadecanoyl phosphatidylserine decarboxylase (modelA_rxn10233_c0)
   2 H + Dianteisoheptadecanoylphosphatidylserine ⇌ CO2 + Dianteisoheptadecanoylphosphatidylethanolamine  (cytosol_0)
   Genes: fig|484018.6.peg.1094

403. anteisoheptadecanoyl CDPdiacylglycerol sn glycerol 3 phosphate 3 phosphatidyltransferase (modelA_rxn10260_c0)
   Glycerol 3 phosphate + CDP 1 2 dianteisoheptadecanoylglycerol → CMP + Dianteisoheptadecanoylphosphatidylglycerophosphate  (cytosol_0)
   Genes: unknown gene

404. anteisoheptadecanoyl Phosphatidylglycerophosphate phosphohydrolase (modelA_rxn10266_c0)
   H2O + Dianteisoheptadecanoylphosphatidylglycerophosphate → Phosphate + H + Dianteisoheptadecanoylphosphatidylglycerol  (cytosol_0)
   Genes: unknown gene

405. anteisoheptadecanoyl cardiolipin synthase (modelA_rxn10338_c0)
   2 Dianteisoheptadecanoylphosphatidylglycerol ⇌ Glycerol + Anteisoheptadecanoylcardiolipin B subtilis  (cytosol_0)
   Genes: (fig|484018.6.peg.2228) or (fig|484018.6.peg.57)

406. stearoyl cardiolipin synthase (modelA_rxn10336_c0)
   2 Phosphatidylglycerol dioctadecanoyl ⇌ Glycerol + Stearoylcardiolipin B subtilis  (cytosol_0)
   Genes: (fig|484018.6.peg.2228) or (fig|484018.6.peg.57)

407. Glycerophosphodiester phosphodiesterase (modelA_rxn08669_c0)
   H2O + Glycerophosphoglycerol ⇌ H + Glycerol 3 phosphate + Glycerol  (cytosol_0)
   Genes: fig|484018.6.peg.2090

408. Lysophospholipase L2 2 acylglycerophosphotidate n C12 0 (modelA_rxn08817_c0)
   H2O + 2 dodecanoyl sn glycerol 3 phosphate ⇌ 2 H + Glycerol 3 phosphate + ddca  (cytosol_0)
   Genes: fig|484018.6.peg.3436

409. Lysophospholipase L1 2 acylglycerophosphotidate n C12 0 periplasm (modelA_rxn08796_c0)
   H2O + 1 dodecanoyl sn glycerol 3 phosphate ⇌ H + Glycerol 3 phosphate + ddca  (cytosol_0)
   Genes: fig|484018.6.peg.3436

410. Lysophospholipase L2 2 acylglycerophosphotidate n C18 1 (modelA_rxn08823_c0)
   H2O + 2 octadec 11 enoyl sn glycerol 3 phosphate ⇌ 2 H + Glycerol 3 phosphate + octadecenoate  (cytosol_0)
   Genes: fig|484018.6.peg.3436

411. Lysophospholipase L1 2 acylglycerophosphotidate n C18 1 periplasm (modelA_rxn08802_c0)
   H2O + 1 octadec 11 enoyl sn glycerol 3 phosphate ⇌ 2 H + Glycerol 3 phosphate + octadecenoate  (cytosol_0)
   Genes: fig|484018.6.peg.3436

412. Lysophospholipase L1 2 acylglycerophosphotidate n C16 0 periplasm (modelA_rxn08799_c0)
   H2O + 1 hexadecanoyl sn glycerol 3 phosphate ⇌ 2 H + Glycerol 3 phosphate + Palmitate  (cytosol_0)
   Genes: fig|484018.6.peg.3436

413. Lysophospholipase L2 2 acylglycerophosphotidate n C18 0 (modelA_rxn08822_c0)
   H2O + 2 octadecanoyl sn glycerol 3 phosphate ⇌ 2 H + Glycerol 3 phosphate + ocdca  (cytosol_0)
   Genes: fig|484018.6.peg.3436

414. Lysophospholipase L1 2 acylglycerophosphotidate n C18 0 periplasm (modelA_rxn08801_c0)
   H2O + 1 octadecanoyl sn glycerol 3 phosphate ⇌ H + Glycerol 3 phosphate + ocdca  (cytosol_0)
   Genes: fig|484018.6.peg.3436

415. Lysophospholipase L2 2 acylglycerophosphotidate n C16 1 (modelA_rxn08821_c0)
   H2O + 2 hexadec 9 enoyl sn glycerol 3 phosphate ⇌ 2 H + Glycerol 3 phosphate + hexadecenoate  (cytosol_0)
   Genes: fig|484018.6.peg.3436

416. Lysophospholipase L2 2 acylglycerophosphotidate n C16 0 (modelA_rxn08820_c0)
   H2O + 2 hexadecanoyl sn glycerol 3 phosphate ⇌ 2 H + Glycerol 3 phosphate + Palmitate  (cytosol_0)
   Genes: fig|484018.6.peg.3436

417. Lysophospholipase L2 2 acylglycerophosphotidate n C14 0 (modelA_rxn08818_c0)
   H2O + 2 tetradecanoyl sn glycerol 3 phosphate ⇌ 2 H + Glycerol 3 phosphate + Myristic acid  (cytosol_0)
   Genes: fig|484018.6.peg.3436

418. Lysophospholipase L1 2 acylglycerophosphotidate n C16 1 periplasm (modelA_rxn08800_c0)
   H2O + 1 hexadec 9 enoyl sn glycerol 3 phosphate ⇌ 2 H + Glycerol 3 phosphate + hexadecenoate  (cytosol_0)
   Genes: fig|484018.6.peg.3436

419. Lysophospholipase L1 2 acylglycerophosphotidate n C14 0 periplasm (modelA_rxn08797_c0)
   H2O + 1 tetradecanoyl sn glycerol 3 phosphate ⇌ H + Glycerol 3 phosphate + Myristic acid  (cytosol_0)
   Genes: fig|484018.6.peg.3436

420. anteisoheptadecanoyl glycerol 3 phosphate O acyltransferase (modelA_rxn10206_c0)
   Glycerol 3 phosphate + fa12coa → CoA + 1 anteisoheptadecanoyl sn glycerol 3 phosphate  (cytosol_0)
   Genes: unknown gene

421. anteisoheptadecanoyl 1 acylglycerol 3 phosphate O acyltransferase (modelA_rxn10215_c0)
   fa12coa + 1 anteisoheptadecanoyl sn glycerol 3 phosphate → CoA + H + 1 2 dianteisoheptadecanoyl sn glycerol 3 phosphate  (cytosol_0)
   Genes: unknown gene

422. anteisoheptadecanoyl Diacylglycerol kinase (modelA_rxn10254_c0)
   ATP + 1 2 Dianteisoheptadecanoyl sn glycerol ⇌ ADP + 1 2 dianteisoheptadecanoyl sn glycerol 3 phosphate  (cytosol_0)
   Genes: fig|484018.6.peg.2599

423. isoheptadecanoyl CDPdiacylglycerol sn glycerol 3 phosphate 3 phosphatidyltransferase (modelA_rxn10259_c0)
   Glycerol 3 phosphate + CDP 1 2 diisoheptadecanoylglycerol → CMP + Diisoheptadecanoylphosphatidylglycerophosphate  (cytosol_0)
   Genes: unknown gene

424. isoheptadecanoyl Phosphatidylglycerophosphate phosphohydrolase (modelA_rxn10265_c0)
   H2O + Diisoheptadecanoylphosphatidylglycerophosphate → Phosphate + H + Diisoheptadecanoylphosphatidylglycerol  (cytosol_0)
   Genes: unknown gene

425. isoheptadecanoyl cardiolipin synthase (modelA_rxn10337_c0)
   2 Diisoheptadecanoylphosphatidylglycerol ⇌ Glycerol + Isoheptadecanoylcardiolipin B subtilis  (cytosol_0)
   Genes: (fig|484018.6.peg.2228) or (fig|484018.6.peg.57)

426. myristoyl cardiolipin synthase (modelA_rxn10335_c0)
   2 Phosphatidylglycerol ditetradecanoyl ⇌ Glycerol + Myristoylcardiolipin B subtilis  (cytosol_0)
   Genes: (fig|484018.6.peg.2228) or (fig|484018.6.peg.57)

427. isohexadecanoyl cardiolipin synthase (modelA_rxn10342_c0)
   2 Diisohexadecanoylphosphatidylglycerol ⇌ Glycerol + Isohexadecanoylcardiolipin B subtilis  (cytosol_0)
   Genes: (fig|484018.6.peg.2228) or (fig|484018.6.peg.57)

428. isopentadecanoyl cardiolipin synthase (modelA_rxn10340_c0)
   2 Diisopentadecanoylphosphatidylglycerol ⇌ Glycerol + Isopentadecanoylcardiolipin B subtilis  (cytosol_0)
   Genes: (fig|484018.6.peg.2228) or (fig|484018.6.peg.57)

429. palmitoyl cardiolipin synthase (modelA_rxn10334_c0)
   2 Phosphatidylglycerol dihexadecanoyl ⇌ Glycerol + Palmitoylcardiolipin B subtilis  (cytosol_0)
   Genes: (fig|484018.6.peg.2228) or (fig|484018.6.peg.57)

430. isotetradecanoyl cardiolipin synthase (modelA_rxn10339_c0)
   2 Diisotetradecanoylphosphatidylglycerol ⇌ Glycerol + Isotetradecanoylcardiolipin B subtilis  (cytosol_0)
   Genes: (fig|484018.6.peg.2228) or (fig|484018.6.peg.57)

431. anteisopentadecanoyl cardiolipin synthase (modelA_rxn10341_c0)
   2 Dianteisopentadecanoylphosphatidylglycerol ⇌ Glycerol + Anteisopentadecanoylcardiolipin B subtilis  (cytosol_0)
   Genes: (fig|484018.6.peg.2228) or (fig|484018.6.peg.57)

432. isoheptadecanoyl glycerol 3 phosphate O acyltransferase (modelA_rxn10205_c0)
   Glycerol 3 phosphate + fa11coa → CoA + 1 isoheptadecanoyl sn glycerol 3 phosphate  (cytosol_0)
   Genes: unknown gene

433. isoheptadecanoyl 1 acylglycerol 3 phosphate O acyltransferase (modelA_rxn10214_c0)
   fa11coa + 1 isoheptadecanoyl sn glycerol 3 phosphate → CoA + H + 1 2 diisoheptadecanoyl sn glycerol 3 phosphate  (cytosol_0)
   Genes: unknown gene

434. isoheptadecanoyl Diacylglycerol kinase (modelA_rxn10253_c0)
   ATP + 1 2 Diisoheptadecanoyl sn glycerol ⇌ ADP + 1 2 diisoheptadecanoyl sn glycerol 3 phosphate  (cytosol_0)
   Genes: fig|484018.6.peg.2599

435. isoheptadecanoyl phosphatidate cytidylyltransferase (modelA_rxn10220_c0)
   CTP + 1 2 diisoheptadecanoyl sn glycerol 3 phosphate ⇌ PPi + H + CDP 1 2 diisoheptadecanoylglycerol  (cytosol_0)
   Genes: fig|484018.6.peg.2208

436. isoheptadecanoyl CDPdiacylglycerol serine O phosphatidyltransferase (modelA_rxn10226_c0)
   L Serine + CDP 1 2 diisoheptadecanoylglycerol → CMP + 2 H + Diisoheptadecanoylphosphatidylserine  (cytosol_0)
   Genes: fig|484018.6.peg.1095

437. isoheptadecanoyl phosphatidylserine decarboxylase (modelA_rxn10232_c0)
   2 H + Diisoheptadecanoylphosphatidylserine ⇌ CO2 + Diisoheptadecanoylphosphatidylethanolamine  (cytosol_0)
   Genes: fig|484018.6.peg.1094

438. Lysophospholipase L2 2 acylglycerophosphoethanolamine n C14 0 (modelA_rxn08839_c0)
   H2O + 2 Acyl sn glycero 3 phosphoethanolamine tetradecanoyl ⇌ H + Glycerophosphoethanolamine + Myristic acid  (cytosol_0)
   Genes: fig|484018.6.peg.3436

439. Lysophospholipase L1 2 acylglycerophosphoethanolamine n C16 1 periplasm (modelA_rxn08807_c0)
   H2O + 1 Acyl sn glycero 3 phosphoethanolamine hexadec 9 enoyl ⇌ H + Glycerophosphoethanolamine + hexadecenoate  (cytosol_0)
   Genes: fig|484018.6.peg.3436

440. Lysophospholipase L2 2 acylglycerophosphoethanolamine n C12 0 (modelA_rxn08838_c0)
   H2O + 2 Acyl sn glycero 3 phosphoethanolamine dodecanoyl ⇌ H + Glycerophosphoethanolamine + ddca  (cytosol_0)
   Genes: fig|484018.6.peg.3436

441. Lysophospholipase L1 2 acylglycerophosphoethanolamine n C18 1 periplasm (modelA_rxn08809_c0)
   H2O + L 2 Lysophosphatidylethanolamine ⇌ H + Glycerophosphoethanolamine + octadecenoate  (cytosol_0)
   Genes: fig|484018.6.peg.3436

442. Lysophospholipase L2 2 acylglycerophosphoethanolamine n C16 0 (modelA_rxn08841_c0)
   H2O + 2 Acyl sn glycero 3 phosphoethanolamine n C16 0 ⇌ H + Palmitate + Glycerophosphoethanolamine  (cytosol_0)
   Genes: fig|484018.6.peg.3436

443. Lysophospholipase L1 2 acylglycerophosphoglycerol n C16 0 periplasm (modelA_rxn08813_c0)
   H2O + 1 Acyl sn glycero 3 phosphoglycerol hexadecanoyl ⇌ H + Palmitate + Glycerophosphoglycerol  (cytosol_0)
   Genes: fig|484018.6.peg.3436

444. Palmitate CoA ligase AMP forming (modelA_rxn00947_c0)
   ATP + CoA + Palmitate → PPi + AMP + H + Palmitoyl CoA  (cytosol_0)
   Genes: (fig|484018.6.peg.2538) or (fig|484018.6.peg.342) or (fig|484018.6.peg.2537) or (fig|484018.6.peg.2615) or (fig|484018.6.peg.1184)

445. Palmitoyl CoA retinol O acyltransferase (modelA_rxn01701_c0)
   Palmitoyl CoA + Retinol ⇌ CoA + Retinol palmitate  (cytosol_0)
   Genes: fig|484018.6.peg.204

446. Acyl carrier protein acetyltransferase (modelA_rxn05458_c0)
   CoA + H + hexadecanoyl acp ⇌ Palmitoyl CoA + ACP  (cytosol_0)
   Genes: fig|484018.6.peg.2613

447. Palmitoyl CoA hydrolase (modelA_rxn00943_c0)
   H2O + Palmitoyl CoA ⇌ CoA + H + Palmitate  (cytosol_0)
   Genes: fig|484018.6.peg.1142

448. Lysophospholipase L2 2 acylglycerophosphoglycerol n C16 0 (modelA_rxn08848_c0)
   H2O + 2 Acyl sn glycero 3 phosphoglycerol hexadecanoyl ⇌ H + Palmitate + Glycerophosphoglycerol  (cytosol_0)
   Genes: fig|484018.6.peg.3436

449. Lysophospholipase L1 2 acylglycerophosphoethanolamine n C16 0 periplasm (modelA_rxn08806_c0)
   H2O + 1 Acyl sn glycero 3 phosphoethanolamine hexadecanoyl ⇌ H + Palmitate + Glycerophosphoethanolamine  (cytosol_0)
   Genes: fig|484018.6.peg.3436

450. Lysophospholipase L2 2 acylglycerophosphoethanolamine n C18 1 (modelA_rxn08844_c0)
   H2O + 2 Acyl sn glycero 3 phosphoethanolamine octadec 11 enoyl ⇌ H + Glycerophosphoethanolamine + octadecenoate  (cytosol_0)
   Genes: fig|484018.6.peg.3436

451. Lysophospholipase L2 2 acylglycerophosphoethanolamine n C18 0 (modelA_rxn08843_c0)
   H2O + 2 Acyl sn glycero 3 phosphoethanolamine n C18 0 ⇌ H + Glycerophosphoethanolamine + ocdca  (cytosol_0)
   Genes: fig|484018.6.peg.3436

452. Lysophospholipase L1 2 acylglycerophosphoethanolamine n C14 0 periplasm (modelA_rxn08804_c0)
   H2O + 1 Acyl sn glycero 3 phosphoethanolamine tetradecanoyl ⇌ H + Glycerophosphoethanolamine + Myristic acid  (cytosol_0)
   Genes: fig|484018.6.peg.3436

453. Lysophospholipase L1 2 acylglycerophosphoethanolamine n C12 0 periplasm (modelA_rxn08803_c0)
   H2O + 1 Acyl sn glycero 3 phosphoethanolamine dodecanoyl ⇌ H + Glycerophosphoethanolamine + ddca  (cytosol_0)
   Genes: fig|484018.6.peg.3436

454. sn Glycero 3 phosphoethanolamine glycerophosphohydrolase (modelA_rxn01073_c0)
   H2O + Glycerophosphoethanolamine → H + Glycerol 3 phosphate + Aminoethanol  (cytosol_0)
   Genes: fig|484018.6.peg.2090

455. ethanolamine ammonia lyase acetaldehyde forming (modelA_rxn00539_c0)
   Aminoethanol → NH3 + Acetaldehyde  (cytosol_0)
   Genes: fig|484018.6.peg.3343

456. Lysophospholipase L1 2 acylglycerophosphoethanolamine n C14 1 periplasm (modelA_rxn08805_c0)
   H2O + 1 Acyl sn glycero 3 phosphoethanolamine tetradec 7 enoyl ⇌ H + Glycerophosphoethanolamine + tetradecenoate  (cytosol_0)
   Genes: fig|484018.6.peg.3436

457. Lysophospholipase L2 2 acylglycerophosphoethanolamine n C16 1 (modelA_rxn08842_c0)
   H2O + 2 Acyl sn glycero 3 phosphoethanolamine hexadec 9 enoyl ⇌ H + Glycerophosphoethanolamine + hexadecenoate  (cytosol_0)
   Genes: fig|484018.6.peg.3436

458. Lysophospholipase L1 2 acylglycerophosphoglycerol n C16 1 periplasm (modelA_rxn08814_c0)
   H2O + 1 Acyl sn glycero 3 phosphoglycerol hexadec 9 enoyl ⇌ H + Glycerophosphoglycerol + hexadecenoate  (cytosol_0)
   Genes: fig|484018.6.peg.3436

459. Lysophospholipase L2 2 acylglycerophosphoglycerol n C12 0 (modelA_rxn08845_c0)
   H2O + 2 Acyl sn glycero 3 phosphoglycerol dodecanoyl ⇌ H + ddca + Glycerophosphoglycerol  (cytosol_0)
   Genes: fig|484018.6.peg.3436

460. Lysophospholipase L1 2 acylglycerophosphoglycerol n C12 0 periplasm (modelA_rxn08810_c0)
   H2O + 1 Acyl sn glycero 3 phosphoglycerol dodecanoyl ⇌ H + ddca + Glycerophosphoglycerol  (cytosol_0)
   Genes: fig|484018.6.peg.3436

461. Lysophospholipase L1 2 acylglycerophosphoglycerol n C18 0 periplasm (modelA_rxn08815_c0)
   H2O + 1 Acyl sn glycero 3 phosphoglycerol octadecanoyl ⇌ H + ocdca + Glycerophosphoglycerol  (cytosol_0)
   Genes: fig|484018.6.peg.3436

462. Lysophospholipase L2 2 acylglycerophosphoglycerol n C18 0 (modelA_rxn08850_c0)
   H2O + 2 Acyl sn glycero 3 phosphoglycerol octadecanoyl ⇌ H + ocdca + Glycerophosphoglycerol  (cytosol_0)
   Genes: fig|484018.6.peg.3436

463. Stearoyl CoA hydrolase (modelA_rxn08444_c0)
   H2O + strcoa ⇌ CoA + H + ocdca  (cytosol_0)
   Genes: fig|484018.6.peg.1142

464. acyl coenzyme A ligase (modelA_rxn09449_c0)
   ATP + CoA + ocdca → PPi + AMP + H + strcoa  (cytosol_0)
   Genes: (fig|484018.6.peg.2538) or (fig|484018.6.peg.342) or (fig|484018.6.peg.2537) or (fig|484018.6.peg.2615) or (fig|484018.6.peg.1184)

465. stearyl ACP acyl carrier protein transferase (modelA_rxn05459_c0)
   CoA + H + Octodecanoyl ACP ⇌ strcoa + ACP  (cytosol_0)
   Genes: fig|484018.6.peg.2613

466. Acyl carrier protein acetyltransferase (modelA_rxn05457_c0)
   CoA + Myristoyl ACP ⇌ Myristoyl CoA + ACP  (cytosol_0)
   Genes: fig|484018.6.peg.2613

467. 13 methyl tetra decanoyl ACP acyl carrier protein transferase (modelA_rxn05453_c0)
   CoA + 2 H + 13 methyl tetra decanoyl ACP ⇌ fa3coa + ACP  (cytosol_0)
   Genes: fig|484018.6.peg.2613

468. 2 methylbutanoyl CoA acyl carrier protein transferase (modelA_rxn05358_c0)
   2 Methylbutyryl CoA + ACP ⇌ CoA + H + 2 methylbutyryl ACP  (cytosol_0)
   Genes: fig|484018.6.peg.2613

469. 4 methyl 3 oxo hexanoyl ACP malonyl acyl carrier protein C acyltransferase decarboxylating (modelA_rxn05359_c0)
   Malonyl acyl carrierprotein + 2 methylbutyryl ACP → CO2 + ACP + 4 methyl 3 oxo hexanoyl ACP  (cytosol_0)
   Genes: (fig|484018.6.peg.1148) and (fig|484018.6.peg.1549)

470. 2 methylpropionyl CoA acyl carrier protein transferase (modelA_rxn05408_c0)
   Isobutyryl CoA + ACP ⇌ CoA + H + isobutyryl ACP  (cytosol_0)
   Genes: fig|484018.6.peg.2613

471. 2 methylpropionyl ACP malonyl acyl carrier protein C acyltransferase decarboxylating (modelA_rxn05409_c0)
   Malonyl acyl carrierprotein + isobutyryl ACP → CO2 + ACP + 4 methyl 3 oxo pentanoyl ACP  (cytosol_0)
   Genes: (fig|484018.6.peg.1148) and (fig|484018.6.peg.1549)

472. 14 methyl hexa decanoyl ACP acyl carrier protein transferase (modelA_rxn05452_c0)
   CoA + 2 H + 14 methyl hexa decanoyl ACP ⇌ fa12coa + ACP  (cytosol_0)
   Genes: fig|484018.6.peg.2613

473. Malonyl CoA acyl carrier protein S malonyltransferase (modelA_rxn05465_c0)
   H + Malonyl CoA + ACP ⇌ CoA + Malonyl acyl carrierprotein  (cytosol_0)
   Genes: fig|484018.6.peg.2613

474. 7 methyl octanoyl ACP malonyl acyl carrier protein C acyltransferase decarboxylating (modelA_rxn05392_c0)
   Malonyl acyl carrierprotein + 7 methyl octanoyl ACP → CO2 + ACP + 9 methyl 3 oxo decanoyl ACP  (cytosol_0)
   Genes: (fig|484018.6.peg.1148) and (fig|484018.6.peg.1549)

475. CoA apo acyl carrier protein pantetheinephosphotransferase (modelA_rxn06023_c0)
   CoA + apo ACP ⇌ Adenosine 3 5 bisphosphate + ACP  (cytosol_0)
   Genes: fig|484018.6.peg.582

476. Adenosine 3 5 bisphosphate 3 phosphohydrolase (modelA_rxn00137_c0)
   H2O + Adenosine 3 5 bisphosphate → Phosphate + AMP  (cytosol_0)
   Genes: fig|484018.6.peg.1114

477. 12 methyl tetra decanoyl ACP acyl carrier protein transferase (modelA_rxn05451_c0)
   CoA + 2 H + 12 methyl tetra decanoyl ACP ⇌ fa4coa + ACP  (cytosol_0)
   Genes: fig|484018.6.peg.2613

478. 12 methyl tridecanoyl ACP acyl carrier protein transferase (modelA_rxn05455_c0)
   CoA + 2 H + 12 methyl tridecanoyl ACP ⇌ fa1coa + ACP  (cytosol_0)
   Genes: fig|484018.6.peg.2613

479. acetyl CoA acyl carrier protein S acetyltransferase (modelA_rxn05349_c0)
   Acetyl CoA + ACP ⇌ CoA + Acetyl ACP  (cytosol_0)
   Genes: (fig|484018.6.peg.1148) and (fig|484018.6.peg.1549)

480. Acyl acyl carrier protein malonyl acyl carrier protein C acyltransferase decarboxylating (modelA_rxn05347_c0)
   Malonyl acyl carrierprotein + Acetyl ACP → CO2 + Acetoacetyl ACP + ACP  (cytosol_0)
   Genes: ((fig|484018.6.peg.1148) and (fig|484018.6.peg.1549)) or (fig|484018.6.peg.377) or (fig|484018.6.peg.1564)

481. 3R 3 Hydroxybutanoyl acyl carrier protein NADP oxidoreductase (modelA_rxn05339_c0)
   NADP + R 3 Hydroxybutanoyl acyl carrier protein ⇌ NADPH + Acetoacetyl ACP  (cytosol_0)
   Genes: (fig|484018.6.peg.139) or (fig|484018.6.peg.383)

482. 15 methyl hexa decanoyl ACP acyl carrier protein transferase (modelA_rxn05454_c0)
   CoA + 2 H + 15 methyl hexa decanoyl ACP ⇌ fa11coa + ACP  (cytosol_0)
   Genes: fig|484018.6.peg.2613

483. 14 methyl pentadecanoyl ACP acyl carrier protein transferase (modelA_rxn05456_c0)
   CoA + 2 H + 14 methyl pentadecanoyl ACP ⇌ fa6coa + ACP  (cytosol_0)
   Genes: fig|484018.6.peg.2613

484. 3 methylbutanoyl CoA acyl carrier protein transferase (modelA_rxn05383_c0)
   Isovaleryl CoA + ACP ⇌ CoA + H + isovaleryl ACP  (cytosol_0)
   Genes: fig|484018.6.peg.2613

485. 3 methylbutanoyl ACP malonyl acyl carrier protein C acyltransferase decarboxylating (modelA_rxn05384_c0)
   Malonyl acyl carrierprotein + isovaleryl ACP → CO2 + ACP + 5 methyl 3 oxo hexanoyl ACP  (cytosol_0)
   Genes: (fig|484018.6.peg.1148) and (fig|484018.6.peg.1549)

486. fatty acyl ACP synthase n C14 0ACP mitochondrial (modelA_rxn09436_c0)
   H2O + 2 NADP + CO2 + Myristoyl ACP + ACP → 2 NADPH + 2 H + Dodecanoyl ACP + Malonyl acyl carrierprotein  (cytosol_0)
   Genes: unknown gene

487. dodecanoyl acyl carrier protein malonyl acyl carrier protein C acyltransferase decarboxylating (modelA_rxn05345_c0)
   Dodecanoyl ACP + Malonyl acyl carrierprotein → CO2 + 3 oxotetradecanoyl acp + ACP  (cytosol_0)
   Genes: ((fig|484018.6.peg.1148) and (fig|484018.6.peg.1549)) or (fig|484018.6.peg.377) or (fig|484018.6.peg.1564)

488. 3R 3 Hydroxytetradecanoyl acyl carrier protein NADP oxidoreductase (modelA_rxn05342_c0)
   NADP + HMA ⇌ NADPH + 3 oxotetradecanoyl acp  (cytosol_0)
   Genes: (fig|484018.6.peg.139) or (fig|484018.6.peg.383)

489. 6 methyl octanoyl ACP malonyl acyl carrier protein C acyltransferase decarboxylating (modelA_rxn05367_c0)
   Malonyl acyl carrierprotein + 6 methyl octanoyl ACP → CO2 + ACP + 8 methyl 3 oxo decanoyl ACP  (cytosol_0)
   Genes: (fig|484018.6.peg.1148) and (fig|484018.6.peg.1549)

490. 8 methyl 3 oxo decanoyl ACP NADP oxidoreductase (modelA_rxn05368_c0)
   NADPH + H + 8 methyl 3 oxo decanoyl ACP ⇌ NADP + 8 methyl 3 hydroxy decanoyl ACP  (cytosol_0)
   Genes: (fig|484018.6.peg.139) or (fig|484018.6.peg.383)

491. 8 methyl 3 hydroxy decanoyl ACP hydro lyase (modelA_rxn05369_c0)
   8 methyl 3 hydroxy decanoyl ACP → H2O + 8 methyl trans dec 2 enoyl ACP  (cytosol_0)
   Genes: unknown gene

492. 8 methyl trans dec 2 enoyl ACP NAD oxidoreductase A specific (modelA_rxn05435_c0)
   NADH + H + 8 methyl trans dec 2 enoyl ACP → NAD + 8 methyl decanoyl ACP  (cytosol_0)
   Genes: fig|484018.6.peg.2790

493. 8 methyl decanoyl ACP malonyl acyl carrier protein C acyltransferase decarboxylating (modelA_rxn05371_c0)
   Malonyl acyl carrierprotein + 8 methyl decanoyl ACP → CO2 + ACP + 10 methyl 3 oxo dodecanoyl ACP  (cytosol_0)
   Genes: (fig|484018.6.peg.1148) and (fig|484018.6.peg.1549)

494. 10 methyl 3 oxo dodecanoyl ACP NADP oxidoreductase (modelA_rxn05372_c0)
   NADPH + H + 10 methyl 3 oxo dodecanoyl ACP ⇌ NADP + 10 methyl 3 hydroxy dodecanoyl ACP  (cytosol_0)
   Genes: (fig|484018.6.peg.139) or (fig|484018.6.peg.383)

495. 10 methyl 3 hydroxy dodecanoyl ACP hydro lyase (modelA_rxn05373_c0)
   10 methyl 3 hydroxy dodecanoyl ACP → H2O + 10 methyl trans dodec 2 enoyl ACP  (cytosol_0)
   Genes: unknown gene

496. 10 methyl trans dodec 2 enoyl ACP NAD oxidoreductase A specific (modelA_rxn05436_c0)
   NADH + H + 10 methyl trans dodec 2 enoyl ACP → NAD + 10 methyl dodecanoyl ACP  (cytosol_0)
   Genes: fig|484018.6.peg.2790

497. 10 methyl dodecanoyl ACP malonyl acyl carrier protein C acyltransferase decarboxylating (modelA_rxn05375_c0)
   Malonyl acyl carrierprotein + 10 methyl dodecanoyl ACP → CO2 + ACP + 12 methyl 3 oxo tetra decanoyl ACP  (cytosol_0)
   Genes: (fig|484018.6.peg.1148) and (fig|484018.6.peg.1549)

498. 12 methyl 3 oxo tetra decanoyl ACP NADP oxidoreductase (modelA_rxn05376_c0)
   NADPH + H + 12 methyl 3 oxo tetra decanoyl ACP ⇌ NADP + 12 methyl 3 hydroxy tetra decanoyl ACP  (cytosol_0)
   Genes: (fig|484018.6.peg.139) or (fig|484018.6.peg.383)

499. 12 methyl 3 hydroxy tetra decanoyl ACP hydro lyase (modelA_rxn05377_c0)
   12 methyl 3 hydroxy tetra decanoyl ACP → H2O + 12 methyl trans tetra dec 2 enoyl ACP  (cytosol_0)
   Genes: unknown gene

500. 12 methyl trans tetra dec 2 enoyl ACP NAD oxidoreductase A specific (modelA_rxn05437_c0)
   NADH + H + 12 methyl trans tetra dec 2 enoyl ACP → NAD + 12 methyl tetra decanoyl ACP  (cytosol_0)
   Genes: fig|484018.6.peg.2790

501. 12 methyl tetra decanoyl ACP malonyl acyl carrier protein C acyltransferase decarboxylating (modelA_rxn05379_c0)
   Malonyl acyl carrierprotein + 12 methyl tetra decanoyl ACP → CO2 + ACP + 14 methyl 3 oxo hexa decanoyl ACP  (cytosol_0)
   Genes: (fig|484018.6.peg.1148) and (fig|484018.6.peg.1549)

502. 14 methyl 3 oxo hexa decanoyl ACP NADP oxidoreductase (modelA_rxn05380_c0)
   NADPH + H + 14 methyl 3 oxo hexa decanoyl ACP ⇌ NADP + 14 methyl 3 hydroxy hexa decanoyl ACP  (cytosol_0)
   Genes: (fig|484018.6.peg.139) or (fig|484018.6.peg.383)

503. 14 methyl 3 hydroxy hexa decanoyl ACP hydro lyase (modelA_rxn05381_c0)
   14 methyl 3 hydroxy hexa decanoyl ACP → H2O + 14 methyl trans hexa dec 2 enoyl ACP  (cytosol_0)
   Genes: unknown gene

504. 14 methyl trans hexa dec 2 enoyl ACP NAD oxidoreductase A specific (modelA_rxn05438_c0)
   NADH + H + 14 methyl trans hexa dec 2 enoyl ACP → NAD + 14 methyl hexa decanoyl ACP  (cytosol_0)
   Genes: fig|484018.6.peg.2790

505. 13 methyl tetra decanoyl ACP malonyl acyl carrier protein C acyltransferase decarboxylating (modelA_rxn05404_c0)
   Malonyl acyl carrierprotein + 13 methyl tetra decanoyl ACP → CO2 + ACP + 15 methyl 3 oxo hexa decanoyl ACP  (cytosol_0)
   Genes: (fig|484018.6.peg.1148) and (fig|484018.6.peg.1549)

506. 15 methyl 3 oxo hexa decanoyl ACP NADP oxidoreductase (modelA_rxn05405_c0)
   NADPH + H + 15 methyl 3 oxo hexa decanoyl ACP ⇌ NADP + 15 methyl 3 hydroxy hexa decanoyl ACP  (cytosol_0)
   Genes: (fig|484018.6.peg.139) or (fig|484018.6.peg.383)

507. 15 methyl 3 hydroxy hexa decanoyl ACP hydro lyase (modelA_rxn05406_c0)
   15 methyl 3 hydroxy hexa decanoyl ACP → H2O + 15 methyl trans hexa dec 2 enoyl ACP  (cytosol_0)
   Genes: unknown gene

508. 15 methyl trans hexa dec 2 enoyl ACP NAD oxidoreductase A specific (modelA_rxn05444_c0)
   NADH + H + 15 methyl trans hexa dec 2 enoyl ACP → NAD + 15 methyl hexa decanoyl ACP  (cytosol_0)
   Genes: fig|484018.6.peg.2790

509. 11 methyl dodecanoyl ACP malonyl acyl carrier protein C acyltransferase decarboxylating (modelA_rxn05400_c0)
   Malonyl acyl carrierprotein + 11 methyl dodecanoyl ACP → CO2 + ACP + 13 methyl 3 oxo tetra decanoyl ACP  (cytosol_0)
   Genes: (fig|484018.6.peg.1148) and (fig|484018.6.peg.1549)

510. 13 methyl 3 oxo tetra decanoyl ACP NADP oxidoreductase (modelA_rxn05401_c0)
   NADPH + H + 13 methyl 3 oxo tetra decanoyl ACP ⇌ NADP + 13 methyl 3 hydroxy tetra decanoyl ACP  (cytosol_0)
   Genes: (fig|484018.6.peg.139) or (fig|484018.6.peg.383)

511. 13 methyl 3 hydroxy tetra decanoyl ACP hydro lyase (modelA_rxn05402_c0)
   13 methyl 3 hydroxy tetra decanoyl ACP → H2O + 13 methyl trans tetra dec 2 enoyl ACP  (cytosol_0)
   Genes: unknown gene

512. 13 methyl trans tetra dec 2 enoyl ACP NAD oxidoreductase A specific (modelA_rxn05443_c0)
   NADH + H + 13 methyl trans tetra dec 2 enoyl ACP → NAD + 13 methyl tetra decanoyl ACP  (cytosol_0)
   Genes: fig|484018.6.peg.2790

513. butyryl acyl carrier protein malonyl acyl carrier protein C acyltransferase decarboxylating (modelA_rxn05346_c0)
   Butyryl ACP + Malonyl acyl carrierprotein → CO2 + 3 Oxohexanoyl acp + ACP  (cytosol_0)
   Genes: ((fig|484018.6.peg.1148) and (fig|484018.6.peg.1549)) or (fig|484018.6.peg.377) or (fig|484018.6.peg.1564)

514. 3R 3 Hydroxyhexanoyl acyl carrier protein NADP oxidoreductase (modelA_rxn05337_c0)
   NADP + D 3 Hydroxyhexanoyl acp ⇌ NADPH + 3 Oxohexanoyl acp  (cytosol_0)
   Genes: (fig|484018.6.peg.139) or (fig|484018.6.peg.383)

515. hexanoyl acyl carrier protein malonyl acyl carrier protein C acyltransferase decarboxylating (modelA_rxn05350_c0)
   H + Hexanoyl ACP + Malonyl acyl carrierprotein → CO2 + 3 oxooctanoyl acp + ACP  (cytosol_0)
   Genes: ((fig|484018.6.peg.1148) and (fig|484018.6.peg.1549)) or (fig|484018.6.peg.377) or (fig|484018.6.peg.1564)

516. 3R 3 Hydroxyoctanoyl acyl carrier protein NADP oxidoreductase (modelA_rxn05341_c0)
   NADP + R 3 Hydroxyoctanoyl acyl carrier protein ⇌ NADPH + H + 3 oxooctanoyl acp  (cytosol_0)
   Genes: (fig|484018.6.peg.139) or (fig|484018.6.peg.383)

517. 4 methyl pentanoyl ACP malonyl acyl carrier protein C acyltransferase decarboxylating (modelA_rxn05413_c0)
   Malonyl acyl carrierprotein + 4 methyl pentanoyl ACP → CO2 + ACP + 6 methyl 3 oxo heptanoyl ACP  (cytosol_0)
   Genes: (fig|484018.6.peg.1148) and (fig|484018.6.peg.1549)

518. 6 methyl 3 oxo heptanoyl ACP NADP oxidoreductase (modelA_rxn05414_c0)
   NADPH + H + 6 methyl 3 oxo heptanoyl ACP ⇌ NADP + 6 methyl 3 hydroxy heptanoyl ACP  (cytosol_0)
   Genes: (fig|484018.6.peg.139) or (fig|484018.6.peg.383)

519. 6 methyl heptanoyl ACP malonyl acyl carrier protein C acyltransferase decarboxylating (modelA_rxn05417_c0)
   Malonyl acyl carrierprotein + 6 methyl heptanoyl ACP → CO2 + ACP + 8 methyl 3 oxo nonanoyl ACP  (cytosol_0)
   Genes: (fig|484018.6.peg.1148) and (fig|484018.6.peg.1549)